A KEGG organism pathway
Organism: Campylobacter sp. GTC17093
The steps and any description are KEGG's general ones. This genome's genes are matched to them by orthology.
Only part of this genome's gene assignments is listed here.

Reactions
* L-Serine => Pyruvate. L-Serine <=> Pyruvate + Ammonia (R00220, EC 4.3.1.19). Catalysed by threonine dehydratase: ilvA (GTC17093_12270).
* L-Threonine => 2-Oxobutanoate. L-Threonine <=> 2-Oxobutanoate + Ammonia (R00996, EC 4.3.1.19). Catalysed by threonine dehydratase: ilvA.

This pathway is Glycine, serine and threonine metabolism - Campylobacter sp. GTC17093.
KEGG pathway camq00260
Class: Metabolism > Amino acid metabolism

Serine is derived from 3-phospho-D-glycerate, an intermediate of glycolysis, and glycine is derived from serine. Threonine is an essential amino acid, which animals cannot synthesize. In bacteria and plants, threonine is derived from aspartate.
